Cardiolipin Biosynthesis CL(8:0/16:0/i-16:0/a-25:0) (SMP0234541)

Organism: Homo sapiens
Category: Metabolite Pathway / Metabolic

Description
Cardiolipin (CL) is an important component of the inner mitochondrial membrane where it constitutes about 20% of the total lipid composition. It is essential for the optimal function of numerous enzymes that are involved in mitochondrial energy metabolism (Wikipedia). Cardiolipin biosynthesis occurs mainly in the mitochondria, but there also exists an alternative synthesis route for CDP-diacylglycerol that takes place in the endoplasmic reticulum. This second route may supplement this pathway. All membrane-localized enzymes are coloured dark green in the image. First, dihydroxyacetone phosphate (or glycerone phosphate) from glycolysis is used by the cytosolic enzyme glycerol-3-phosphate dehydrogenase [NAD(+)] to synthesize sn-glycerol 3-phosphate. Second, the mitochondrial outer membrane enzyme glycerol-3-phosphate acyltransferase esterifies an acyl-group to the sn-1 position of sn-glycerol 3-phosphate to form 1-acyl-sn-glycerol 3-phosphate (lysophosphatidic acid or LPA). Third, the enzyme 1-acyl-sn-glycerol-3-phosphate acyltransferase converts LPA into phosphatidic acid (PA or 1,2-diacyl-sn-glycerol 3-phosphate) by esterifying an acyl-group to the sn-2 position of the glycerol backbone. PA is then transferred to the inner mitochondrial membrane to continue cardiolipin synthesis. Fourth, magnesium-dependent phosphatidate cytidylyltransferase catalyzes the conversion of PA into CDP-diacylglycerol. Fifth, CDP-diacylglycerol--glycerol-3-phosphate 3-phosphatidyltransferase synthesizes phosphatidylglycerophosphate (PGP). Sixth, phosphatidylglycerophosphatase and protein-tyrosine phosphatase dephosphorylates PGP to form phosphatidylglycerol (PG). Last, cardiolipin synthase catalyzes the synthesis of cardiolipin by transferring a phosphatidyl group from a second CDP-diacylglycerol to PG. It requires a divalent metal cation cofactor.

Proteins
Glycerol-3-phosphate dehydrogenase [NAD(+)], cytoplasmic (GPD1, P21695); 1-Acyl-sn-glycerol-3-phosphate acyltransferase epsilon (AGPAT5, Q9NUQ2); Phosphatidate cytidylyltransferase 2 (CDS2, O95674); CDP-diacylglycerol--glycerol-3-phosphate 3-phosphatidyltransferase, mitochondrial (PGS1, Q32NB8); Phosphatidylglycerophosphatase and protein-tyrosine phosphatase 1 (PTPMT1, Q8WUK0); Cardiolipin synthase (CRLS1, Q9UJA2); Glycerol-3-phosphate acyltransferase

Genes in the diagram
GPAM

Metabolites
CDP-DG(i-16:0/a-25:0); Coenzyme A; Cytidine monophosphate; Cytidine triphosphate; Dihydroxyacetone phosphate; Glycerol 3-phosphate; Hydrogen Ion; LysoPA(8:0/0:0); NAD; NADH; Octanoyl-CoA; PA(8:0/16:0); PG(16:0/16:0); Phosphate; Pyrophosphate; Water

Reactions among these elements
1. Dihydroxyacetone phosphate + NADH => Glycerol 3-phosphate + NAD; catalysed by Glycerol-3-phosphate dehydrogenase [NAD(+)], cytoplasmic (GPD1)
2. Octanoyl-CoA + Glycerol 3-phosphate => Coenzyme A + LysoPA(8:0/0:0); catalysed by Glycerol-3-phosphate acyltransferase (GPAM)

References
PMID 16678169, PMID 21173190, PMID 22409430, PMID 18238778, PMID 16460752, PMID 24549054, PMID 7772607, PMID 14702039, PMID 17974005